HepG2_ecModel_protConstrained (SysBioChalmers/EnzymeConstrained_humanModels): Reactions with no subsystem (part 9 of 14)
Organism: an organism or community that the file does not name
4389 reactions and 1933 genes.

reaction | equation | compartment | EC | gene rule | PMID
(arm) | 3 H2O + keratan sulfate I, degradation product 6 -> pmet_HMR_7382 | lysosome | - | HEXB or HEXDC or HEXA | -
(arm) | 2 H2O + keratan sulfate I, degradation product 7 -> pmet_HMR_7383 | lysosome | - | HEXB or HEXDC or HEXA | -
(arm) | H2O + keratan sulfate I, degradation product 8 -> pmet_HMR_7384 | lysosome | - | CTSA or GALNS or GLB1 or NEU1 | -
(arm) | H2O + keratan sulfate I, degradation product 10 -> pmet_HMR_7386 | lysosome | - | HEXB or HEXDC or HEXA | -
(arm) | 2 H2O + keratan sulfate I, degradation product 9 -> pmet_HMR_7387 | lysosome | - | HEXB or HEXDC or HEXA | -
(arm) | H2O + keratan sulfate I, degradation product 11 -> pmet_HMR_7388 | lysosome | - | CTSA or GALNS or GLB1 or NEU1 | -
(arm) | H2O + keratan sulfate I, degradation product 13 -> pmet_HMR_7390 | lysosome | - | HEXB or HEXDC or HEXA | -
(arm) | 2 H2O + keratan sulfate I, degradation product 12 -> pmet_HMR_7391 | lysosome | - | HEXB or HEXDC or HEXA | -
(arm) | H2O + keratan sulfate I, degradation product 14 -> pmet_HMR_7392 | lysosome | - | CTSA or GALNS or GLB1 or NEU1 | -
(arm) | H2O + keratan sulfate I, degradation product 16 -> pmet_HMR_7394 | lysosome | - | HEXB or HEXDC or HEXA | -
(arm) | 2 H2O + keratan sulfate I, degradation product 15 -> pmet_HMR_7395 | lysosome | - | HEXB or HEXDC or HEXA | -
(arm) | H2O + keratan sulfate I, degradation product 17 -> pmet_HMR_7396 | lysosome | - | CTSA or GALNS or GLB1 or NEU1 | -
(arm) | 2 H2O + keratan sulfate I, degradation product 18 -> pmet_HMR_7398 | lysosome | - | HEXB or HEXDC or HEXA | -
(arm) | H2O + keratan sulfate I, degradation product 19 -> pmet_HMR_7399 | lysosome | - | HEXB or HEXDC or HEXA | -
(arm) | H2O + keratan sulfate I, degradation product 20 -> pmet_HMR_7400 | lysosome | - | CTSA or GALNS or GLB1 or NEU1 | -
(arm) | H2O + keratan sulfate I, degradation product 22 -> pmet_HMR_7402 | lysosome | - | HEXB or HEXDC or HEXA | -
(arm) | 2 H2O + keratan sulfate I, degradation product 21 -> pmet_HMR_7403 | lysosome | - | HEXB or HEXDC or HEXA | -
(arm) | H2O + keratan sulfate I, degradation product 23 -> pmet_HMR_7404 | lysosome | - | CTSA or GALNS or GLB1 or NEU1 | -
(arm) | H2O + keratan sulfate I, degradation product 25 -> pmet_HMR_7406 | lysosome | - | HEXB or HEXDC or HEXA | -
(arm) | 2 H2O + keratan sulfate I, degradation product 24 -> pmet_HMR_7407 | lysosome | - | HEXB or HEXDC or HEXA | -
(arm) | H2O + keratan sulfate I, degradation product 26 -> pmet_HMR_7408 | lysosome | - | CTSA or GALNS or GLB1 or NEU1 | -
(arm) | H2O + keratan sulfate I, degradation product 28 -> pmet_HMR_7410 | lysosome | - | HEXB or HEXDC or HEXA | -
(arm) | 2 H2O + keratan sulfate I, degradation product 27 -> pmet_HMR_7411 | lysosome | - | HEXB or HEXDC or HEXA | -
(arm) | H2O + keratan sulfate I, degradation product 29 -> pmet_HMR_7412 | lysosome | - | CTSA or GALNS or GLB1 or NEU1 | -
(arm) | H2O + keratan sulfate I, degradation product 31 -> pmet_HMR_7414 | lysosome | - | HEXB or HEXDC or HEXA | -
(arm) | 2 H2O + keratan sulfate I, degradation product 30 -> pmet_HMR_7415 | lysosome | - | HEXB or HEXDC or HEXA | -
(arm) | H2O + keratan sulfate I, degradation product 32 -> pmet_HMR_7416 | lysosome | - | CTSA or GALNS or GLB1 or NEU1 | -
(arm) | 2 H2O + keratan sulfate I, degradation product 33 -> pmet_HMR_7418 | lysosome | - | HEXB or HEXDC or HEXA | -
(arm) | H2O + keratan sulfate I, degradation product 34 -> pmet_HMR_7419 | lysosome | - | HEXB or HEXDC or HEXA | -
(arm) | H2O + keratan sulfate I, degradation product 35 -> pmet_HMR_7420 | lysosome | - | CTSA or GALNS or GLB1 or NEU1 | -
(arm) | H2O + keratan sulfate I, degradation product 37 -> pmet_HMR_7422 | lysosome | - | HEXB or HEXDC or HEXA | -
(arm) | 2 H2O + keratan sulfate I, degradation product 36 -> pmet_HMR_7423 | lysosome | - | HEXB or HEXDC or HEXA | -
(arm) | H2O + keratan sulfate I, degradation product 38 -> pmet_HMR_7424 | lysosome | - | CTSA or GALNS or GLB1 or NEU1 | -
(arm) | H2O + keratan sulfate I, degradation product 39 -> pmet_HMR_7425 | lysosome | - | HEXB or HEXDC or HEXA | -
(arm) | H2O + keratan sulfate I, degradation product 40 -> pmet_HMR_7426 | lysosome | - | CTSA or GALNS or GLB1 or NEU1 | -
(arm) | H2O + keratan sulfate I, degradation product 41 -> pmet_HMR_7427 | lysosome | - | HEXB or HEXDC or HEXA | -
(arm) | H2O + keratan sulfate II (core 2-linked) -> pmet_HMR_7455 | lysosome | - | CTSA or GALNS or GLB1 or NEU1 | -
(arm) | H2O + keratan sulfate II (core 2-linked), degradation product 1 -> pmet_HMR_7456 | lysosome | - | CTSA or GALNS or GLB1 or NEU1 | -
(arm) | 2 H2O + keratan sulfate II (core 2-linked), degradation product 2 -> pmet_HMR_7457 | lysosome | - | CTSA or GALNS or GLB1 or NEU1 | -
(arm) | 2 H2O + keratan sulfate II (core 2-linked), degradation product 3 -> pmet_HMR_7459 | lysosome | - | HEXB or HEXDC or HEXA | -
(arm) | H2O + keratan sulfate II (core 2-linked), degradation product 4 -> pmet_HMR_7460 | lysosome | - | HEXB or HEXDC or HEXA | -
(arm) | H2O + keratan sulfate II (core 2-linked), degradation product 5 -> pmet_HMR_7461 | lysosome | - | CTSA or GALNS or GLB1 or NEU1 | -
(arm) | 2 H2O + keratan sulfate II (core 2-linked), degradation product 6 -> pmet_HMR_7462 | lysosome | - | HEXB or HEXDC or HEXA | -
(arm) | H2O + keratan sulfate II (core 2-linked), degradation product 7 -> pmet_HMR_7464 | lysosome | - | HEXB or HEXDC or HEXA | -
(arm) | H2O + keratan sulfate II (core 2-linked), degradation product 8 -> pmet_HMR_7465 | lysosome | - | CTSA or GALNS or GLB1 or NEU1 | -
(arm) | H2O + keratan sulfate II (core 2-linked), degradation product 9 -> pmet_HMR_7466 | lysosome | - | HEXB or HEXDC or HEXA | -
(arm) | F1alpha + H2O -> pmet_HMR_7467 | lysosome | - | CTSA or GALNS or GLB1 or NEU1 | -
(arm) | H2O + keratan sulfate II (core 4-linked) -> pmet_HMR_7484 | lysosome | - | CTSA or GALNS or GLB1 or NEU1 | -
(arm) | H2O + keratan sulfate II (core 4-linked), degradation product 1 -> pmet_HMR_7485 | lysosome | - | CTSA or GALNS or GLB1 or NEU1 | -
(arm) | 2 H2O + keratan sulfate II (core 4-linked), degradation product 2 -> pmet_HMR_7486 | lysosome | - | CTSA or GALNS or GLB1 or NEU1 | -
(arm) | 3 H2O + keratan sulfate II (core 4-linked), degradation product 3 -> pmet_HMR_7488 | lysosome | - | HEXB or HEXDC or HEXA | -
(arm) | 2 H2O + keratan sulfate II (core 4-linked), degradation product 4 -> pmet_HMR_7489 | lysosome | - | HEXB or HEXDC or HEXA | -
(arm) | 7alpha,12alpha-dihydroxy-5beta-cholestan-3-one + H+ + NADPH -> pmet_HMR_1599 | cytosol | - | AKR1C2 or AKR1C1 or AKR1C3 or AKR1C4 | -
(arm) | 3alpha,7alpha,12alpha-trihydroxy-5beta-cholestanate -> pmet_HMR_1619 | cytosol | - | SLC27A5 or SLC27A2 | -
(arm) | 3alpha,7alpha,12alpha-trihydroxy-5beta-cholestanate -> pmet_HMR_1620 | cytosol | - | SLC27A5 or SLC27A2 | -
(arm) | 3alpha,7alpha,12alpha-trihydroxy-5beta-cholestanate + ATP + CoA -> pmet_HMR_1624 | endoplasmic reticulum | - | SLC27A5 or SLC27A2 | -
(arm) | 3alpha,7alpha,12alpha-trihydroxy-5beta-cholestanate + ATP + CoA -> pmet_HMR_1625 | peroxisome | - | SLC27A5 or SLC27A2 | -
(arm) | 3alpha,7alpha,12alpha-trihydroxy-5beta-cholestanate + ATP + CoA -> pmet_HMR_1627 | cytosol | - | SLC27A5 or SLC27A2 | -
(arm) | 25(S)THCA-CoA + O2 -> pmet_HMR_1637 | mitochondria | - | ACOX3 or ACOX1 | -
(arm) | 25(S)THCA-CoA + FADH2 + O2 -> pmet_HMR_1638 | peroxisome | - | ACOX3 or ACOX1 | -
(arm) | 25(S)THCA-CoA + O2 -> pmet_HMR_1639 | peroxisome | - | ACOX3 or ACOX1 | -
(arm) | (24R,25R)3alpha,7alpha,12alpha,24-tetrahydroxy-5beta-cholestanoyl-CoA + NAD+ -> pmet_HMR_1646 | peroxisome | - | EHHADH or HSD17B4 | -
(arm) | 3alpha,7alpha,12alpha-trihydroxy-5beta-24-oxocholestanoyl-CoA + CoA -> pmet_HMR_1652 | peroxisome | - | ACAA1 or SCP2 or MYO5B | -
(arm) | 3alpha,7alpha,12alpha-trihydroxy-5beta-24-oxocholestanoyl-CoA + CoA -> pmet_HMR_1653 | mitochondria | - | ACAA1 or SCP2 or MYO5B | -
(arm) | ATP + choloyl-CoA + H2O -> pmet_HMR_1659 | cytosol | - | IDH3G or ABCD1 or SLC6A8 or DUSP9 or SSR4 or BCAP31 or PLXNB3 or L1CAM | -
(arm) | cholate -> pmet_HMR_1665 | peroxisome | - | SLC27A5 or SLC27A2 | -
(arm) | cholate -> pmet_HMR_1666 | mitochondria | - | SLC27A5 or SLC27A2 | -
(arm) | 7alpha-hydroxy-5beta-cholestan-3-one + H+ + NADPH -> pmet_HMR_1676 | cytosol | - | AKR1C2 or AKR1C1 or AKR1C3 or AKR1C4 | -
(arm) | 3alpha,7alpha-dihydroxy-5beta-cholestan-26-al + H+ + NADH -> pmet_HMR_1684 | cytosol | - | ADHFE1 or ADH6 or ADH5 or ADH4 | -
(arm) | 3alpha,7alpha-dihydroxy-5beta-cholestan-26-al + H2O + NAD+ -> pmet_HMR_1692 | cytosol | - | ALDH3A2 or ALDH2 or ALDH1B1 or ALDH9A1 or ALDH7A1 | -
(arm) | 3alpha,7alpha-dihydroxy-5beta-cholestanate -> pmet_HMR_1694 | cytosol | - | ACAA1 or HADHB or MYO5B or ACAA2 | -
(arm) | 3alpha,7alpha-dihydroxy-5beta-cholestanate + ATP + CoA -> pmet_HMR_1697 | cytosol | - | SLC27A5 or SLC27A2 | -
(arm) | 3alpha,7alpha-dihydroxy-5beta-cholestanate + ATP + CoA -> pmet_HMR_1699 | endoplasmic reticulum | - | SLC27A5 or SLC27A2 | -
(arm) | 3alpha,7alpha-dihydroxy-5beta-cholestanate + ATP + CoA -> pmet_HMR_1700 | peroxisome | - | SLC27A5 or SLC27A2 | -
(arm) | 3alpha,7alpha-dihydroxy-24-oxo-5beta-cholestanoyl coa + CoA -> pmet_HMR_1710 | peroxisome | - | ACAA1 or SCP2 or MYO5B | -
(arm) | chenodeoxycholoyl-CoA + H2O -> pmet_HMR_1718 | cytosol | - | ACOT7 or ACOT2 or ACOT1 | -
(arm) | AMP + chenodeoxycholoyl-CoA + PPi -> pmet_HMR_1726 | cytosol | - | SLC27A5 or SLC27A2 | -
(arm) | AMP + chenodeoxycholoyl-CoA + PPi -> pmet_HMR_1727 | endoplasmic reticulum | - | SLC27A5 or SLC27A2 | -
(arm) | ATP + CoA + tetraHCA -> pmet_HMR_1754 | cytosol | - | SLC27A5 or SLC27A2 | -
(arm) | 3,7,24THCA + ATP + CoA + 2 H+ -> pmet_HMR_1756 | cytosol | - | SLC27A5 or SLC27A2 | -
(arm) | 3alpha,7alpha,12alpha,25-tetrahydroxy-5beta-cholestane-24-one + H+ + NADPH -> pmet_HMR_1813 | endoplasmic reticulum | - | HSD3B7 or DHRS2 or RDH10 or CBR4 or CTBP1 or RDH13 or BDH2 or HSD11B1L or HSD11B2 or WWOX or AKR1C1 or ADH5 or AKR1B10 or HSD17B11 or AKR1C4 or HSD17B8 or AKR1B15 or RDH14 | -
(arm) | 3alpha,12alpha-dihydroxy-5beta-cholanate + ATP + CoA -> pmet_HMR_1832 | cytosol | - | SLC27A5 or SLC27A2 | -
(arm) | 3alpha,12alpha-dihydroxy-5beta-cholanate + ATP + CoA -> pmet_HMR_1833 | endoplasmic reticulum | - | SLC27A5 or SLC27A2 | -
(arm) | H2O + propanoyl-CoA -> pmet_HMR_3799 | mitochondria | - | ACOT7 or ACOT2 or ACOT1 | -
(arm) | GDP-L-fucose + lc4Cer -> pmet_HMR_8262 | Golgi apparatus | - | FUT1 or FUT2 | -
(arm) | GDP-L-fucose + lactoneotetraosylceramide -> pmet_HMR_8280 | Golgi apparatus | - | FUT1 or FUT2 | -
(arm) | CMP-N-acetylneuraminate + lc4Cer -> pmet_HMR_8318 | Golgi apparatus | - | ST3GAL4 or ST3GAL3 | -
(arm) | isocitrate + NADP+ -> pmet_HMR_0712 | peroxisome | - | IDH1 or IDH2 | -
(arm) | H2O + nicotinate ribonucleotide -> pmet_HMR_4252 | cytosol | - | NT5C2 or NT5C3 [NT5C3A] or NT5C or NT5E or NT5C3B or RBAK | -
(arm) | deamido-NAD + H2O -> pmet_HMR_4255 | cytosol | - | NUDT12 or ENPP3 or ENPP1 | -
(arm) | ATP + nicotinate ribonucleotide -> pmet_HMR_4257 | cytosol | - | NMNAT3 or NMNAT1 | -
(arm) | H+ + H2O + nicotinamide D-ribonucleotide -> pmet_HMR_4264 | cytosol | - | NT5C2 or NT5C3 [NT5C3A] or NT5C or NT5E or NT5C3B | -
(arm) | ATP + NAD+ -> pmet_HMR_4269 | cytosol | - | NADK or NADKD1 [NADK2] | -
(arm) | H2O + NADP+ -> pmet_HMR_4270 | cytosol | - | ACP5 or ACP1 or ACPL2 [PXYLP1] or ACP6 | -
(arm) | L-arginine + NAD+ -> pmet_HMR_7623 | cytosol | - | SIRT6 or ART4 | -
(arm) | L-arginine + NAD+ -> pmet_HMR_7625 | cytosol | - | SIRT6 or ART4 | -
(arm) | ATP + pantetheine -> pmet_HMR_4714 | cytosol | - | PANK3 or PANK2 or PANK1 or PANK4 | -
(arm) | ATP + pantetheine -> pmet_HMR_4715 | mitochondria | - | PANK3 or PANK2 or PANK1 or PANK4 | -
(arm) | ATP + pantothenate -> pmet_HMR_4718 | cytosol | - | PANK3 or PANK2 or PANK1 or PANK4 | -
(arm) | (R)-4-phosphopantothenoyl-cysteine + ADP -> pmet_HMR_4730 | cytosol | - | PANK3 or PANK2 or PANK1 or PANK4 | -
(arm) | (R)-4-phosphopantothenoyl-cysteine + ADP -> pmet_HMR_4731 | mitochondria | - | PANK3 or PANK2 or PANK1 or PANK4 | -
(arm) | dephospho-CoA + H2O -> pmet_HMR_4732 | cytosol | - | ENPP3 or ENPP1 | -
(arm) | H2O + inositol-1-phosphate -> pmet_HMR_6540 | cytosol | - | IMPAD1 or IMPA1 or IMPA2 | -
(arm) | 1-phosphatidyl-1D-myo-inositol-3-phosphate + H2O -> pmet_HMR_6543 | cytosol | - | MTMR12 or MTM1 | -
(arm) | 1-phosphatidyl-myo-inositol-3,5-bisphosphate + H2O -> pmet_HMR_6545 | cytosol | - | PHPT1 or MTMR1 or MTMR2 or TENC1 [TNS2] or NT5DC3 or FIG4 or NT5C or SGPP1 or CTDSPL2 or MTMR6 or DUSP11 or PTPDC1 or PPAPDC3 [PLPP7] or MTMR14 or INPPL1 or PMPCA or INPP5F or PPAPDC2 [PLPP6] or SACM1L or MDP1 | -
(arm) | 1-phosphatidyl-1D-myo-inositol-4-phosphate + H2O -> pmet_HMR_6547 | cytosol | - | PHPT1 or MTMR1 or MTMR2 or TENC1 [TNS2] or NT5DC3 or FIG4 or NT5C or SGPP1 or CTDSPL2 or MTMR6 or DUSP11 or PTPDC1 or PPAPDC3 [PLPP7] or MTMR14 or INPPL1 or PMPCA or INPP5F or PPAPDC2 [PLPP6] or SACM1L or MDP1 | -
(arm) | 1-phosphatidyl-1D-myo-inositol-4-phosphate + ATP -> pmet_HMR_6548 | cytosol | - | PIK3C2A or PIK3C2B | -
(arm) | 1-phosphatidyl-1D-myo-inositol-4-phosphate + ATP -> pmet_HMR_6551 | cytosol | - | PIP5K1B or PIP5K1A or PIP5K1C | -
(arm) | H2O + phosphatidylinositol-4,5-bisphosphate -> pmet_HMR_6552 | cytosol | - | SYNJ2 or OCRL or INPP5E or SYNJ1 or INPP5B | -
(arm) | 1-phosphatidyl-1D-myo-inositol-5-phosphate + ATP -> pmet_HMR_6554 | cytosol | - | PIP4K2B or PIP4K2A or PIP4K2C | -
(arm) | ATP + phosphatidylinositol-4,5-bisphosphate -> pmet_HMR_6555 | cytosol | - | PIK3CB or PIK3R2 or PIK3R3 or PIK3CA or PIK3R1 or PIK3CD | -
(arm) | H2O + phosphatidylinositol-3,4,5-trisphosphate -> pmet_HMR_6557 | cytosol | - | PHPT1 or MTMR1 or MTMR2 or TENC1 [TNS2] or NT5DC3 or FIG4 or NT5C or SGPP1 or CTDSPL2 or MTMR6 or DUSP11 or PTPDC1 or PPAPDC3 [PLPP7] or MTMR14 or INPPL1 or PMPCA or INPP5F or PPAPDC2 [PLPP6] or SACM1L or MDP1 | -
(arm) | H2O + phosphatidylinositol-4,5-bisphosphate -> pmet_HMR_6559 | cytosol | - | PLCD4 or PLCG1 or PLCB3 or PLCD3 or PLCB1 or PLCD1 or PLCXD2 | -
(arm) | D-myo-inositol-1,4,5-trisphosphate + H2O -> pmet_HMR_6560 | cytosol | - | INPP5A or INPP5K | -
(arm) | 1D-myo-inositol-4-phosphate + H2O -> pmet_HMR_6562 | cytosol | - | IMPAD1 or IMPA1 or IMPA2 | -
(arm) | ATP + D-myo-inositol-1,4,5-trisphosphate -> pmet_HMR_6563 | cytosol | - | ITPKC or ITPKA | -
(arm) | 1D-myo-inositol-1,3,4,5-tetrakisphosphate + H2O -> pmet_HMR_6565 | cytosol | - | INPP5A or INPP5K or INPP5D | -
(arm) | 1D-myo-inositol-3-phosphate + H2O -> pmet_HMR_6571 | cytosol | - | IMPAD1 or IMPA1 or IMPA2 | -
(arm) | ATP + PI pool -> pmet_HMR_6581 | endoplasmic reticulum | - | PIP5K1B or PIP5K1A or PIP5K1C | -
(arm) | H2O + phosphatidylinositol-3,5-bisphosphate -> pmet_HMR_6591 | cytosol | - | PHPT1 or MTMR1 or MTMR2 or TENC1 [TNS2] or NT5DC3 or FIG4 or NT5C or SGPP1 or CTDSPL2 or MTMR6 or DUSP11 or PTPDC1 or PPAPDC3 [PLPP7] or MTMR14 or INPPL1 or PMPCA or INPP5F or PPAPDC2 [PLPP6] or SACM1L or MDP1 | -
(arm) | 1-phosphatidyl-1D-myo-inositol-3,4-bisphosphate + ATP -> pmet_HMR_6592 | cytosol | - | PIP5K1B or PIP5K1A or PIP5K1C | -
(arm) | ATP + phosphatidylinositol-3,5-bisphosphate -> pmet_HMR_6595 | cytosol | - | PIP5K1B or PIP5K1A or PIP5K1C | -
(arm) | ATP + myo-inositol-hexakisphosphate -> pmet_HMR_7652 | cytosol | - | IP6K2 or PPIP5K2 or PPIP5K1 or IP6K1 | -
(arm) | 5-pp-inspP5 + H2O -> pmet_HMR_7654 | nucleus | - | IP6K2 or PPIP5K2 or PPIP5K1 or IP6K1 | -
(arm) | 5-pp-inspP5 + ATP -> pmet_HMR_7656 | cytosol | - | PPIP5K2 or PPIP5K1 | -
(arm) | 1-phosphatidyl-1D-myo-inositol-3-phosphate + ATP -> pmet_HMR_8813 | cytosol | - | PIP5K1B or PIP5K1A or PIP5K1C | -
(arm) | 1-phosphatidyl-1D-myo-inositol-3-phosphate + ATP -> pmet_HMR_8815 | cytosol | - | PIP5K1B or PIP5K1A or PIP5K1C | -
(arm) | 1-phosphatidyl-1D-myo-inositol-4-phosphate + H2O -> pmet_HMR_8822 | cytosol | - | PLCD4 or PLCG1 or PLCB3 or PLCD3 or PLCB1 or PLCD1 or PLCXD2 | -
(arm) | 1D-myo-inositol-bisdiphosphate-tetrakisphosphate + 2 H2O -> pmet_HMR_8835 | cytosol | - | IP6K2 or PPIP5K2 or PPIP5K1 or IP6K1 | -
(arm) | 1D-myo-inositol-bisdiphosphate-tetrakisphosphate + 2 H2O -> pmet_HMR_8836 | nucleus | - | IP6K2 or PPIP5K2 or PPIP5K1 or IP6K1 | -
(arm) | glycine + NAD+ + THF -> pmet_HMR_3923 | mitochondria | - | DLD or GCSH or AMT or GLDC | -
(arm) | dihydrofolate + H+ + NADH -> pmet_HMR_4332 | cytosol | - | DHFRL1 [DHFR2] or DHFR | -
(arm) | dihydrofolate + H+ + NADPH -> pmet_HMR_4333 | cytosol | - | DHFRL1 [DHFR2] or DHFR | -
(arm) | dihydrofolate + H+ + NADPH -> pmet_HMR_4335 | mitochondria | - | DHFRL1 [DHFR2] or DHFR | -
(arm) | 10-formyl-THF + H2O + NADP+ -> pmet_HMR_4336 | cytosol | - | ALDH1L2 or ALDH1L1 | -
(arm) | ATP + formate + THF -> pmet_HMR_4340 | mitochondria | - | MTHFD2 or MTHFD1L or MTHFD2L | -
(arm) | 5,10-methenyl-THF + NADH -> pmet_HMR_4440 | mitochondria | - | MTHFD2 or PRPF31 or MTHFD2L | -
(arm) | 10-formyl-THF + H+ -> pmet_HMR_4505 | mitochondria | - | MTHFD2 or MTHFD1L or MTHFD2L | -
(arm) | folate + H+ + NADH -> pmet_HMR_4654 | cytosol | - | DHFRL1 [DHFR2] or DHFR | -
(arm) | folate + H+ + NADPH -> pmet_HMR_4655 | cytosol | - | DHFRL1 [DHFR2] or DHFR | -
(arm) | folate + H+ + NADPH -> pmet_HMR_4656 | mitochondria | - | DHFRL1 [DHFR2] or DHFR | -
(No1) | biocytin + H2O + 0.000724638 prot_P43251 -> biotin + lysine | extracellular | - | BTD | -
(arm) | 4alpha-hydroxytetrahydrobiopterin -> pmet_HMR_4539 | cytosol | - | PCBD2 or PCBD1 | -
(arm) | 4alpha-hydroxytetrahydrobiopterin -> pmet_HMR_4540 | nucleus | - | PCBD2 or PCBD1 | -
(arm) | O2-4a-cyclic-tetrahydrobiopterin -> pmet_HMR_4541 | cytosol | - | PCBD2 or PCBD1 | -
(arm) | O2-4a-cyclic-tetrahydrobiopterin -> pmet_HMR_4542 | nucleus | - | PCBD2 or PCBD1 | -
(arm) | 4alpha-hydroxytetrahydrobiopterin -> pmet_HMR_4543 | cytosol | - | PCBD2 or PCBD1 | -
(arm) | 4alpha-hydroxytetrahydrobiopterin -> pmet_HMR_4544 | nucleus | - | PCBD2 or PCBD1 | -
(arm) | 4alpha-hydroxytetrahydrobiopterin -> pmet_HMR_8538 | cytosol | - | PCBD2 or PCBD1 | -
(arm) | 4 Fe2+ + 4 H+ + O2 -> pmet_HMR_3991 | extracellular | - | CP or HPS3 or FXN or FTH1 | -
(No1) | pmet_HMR_3991 + 0.00220022 prot_P00450 -> 4 Fe3+ + 2 H2O | extracellular | - | - | -
(No2) | pmet_HMR_3991 + 0.00220022 prot_Q969F9 -> 4 Fe3+ + 2 H2O | extracellular | - | - | -
(No3) | pmet_HMR_3991 + 0.00220022 prot_Q16595 -> 4 Fe3+ + 2 H2O | extracellular | - | - | -
(No4) | pmet_HMR_3991 + 0.00220022 prot_P02794 -> 4 Fe3+ + 2 H2O | extracellular | - | - | -
(arm) | NADP+ + retinol -> pmet_HMR_6630 | cytosol | - | RDH11 or RDH10 or DHRS3 | -
(arm) | NAD+ + retinol -> pmet_HMR_6631 | cytosol | - | RDH5 or ADHFE1 or ADH6 or ADH5 or ADH4 | -
(arm) | NADP+ + retinol -> pmet_HMR_6632 | endoplasmic reticulum | - | RDH11 or RDH10 or DHRS3 | -
(arm) | NAD+ + retinol -> pmet_HMR_6633 | endoplasmic reticulum | - | RDH5 or ADHFE1 or ADH6 or ADH5 or ADH4 | -
(arm) | H2O + retinyl-ester -> pmet_HMR_6636 | cytosol | - | PNPLA4 or PNPLA3 or DAGLA or RBP4 or DAGLB or LIPC or CEL or CES3 or CES2 or PNPLA2 or CES1 | -
(arm) | 11-cis-retinal + H+ + NADH -> pmet_HMR_6638 | cytosol | - | RDH5 or DHRS4L2 | -
(arm) | 9-cis-retinal + H+ + NADH -> pmet_HMR_6644 | cytosol | - | RDH5 or DHRS4L2 | -
(arm) | H2O + NAD+ + retinal -> pmet_HMR_6646 | cytosol | - | ALDH1A2 or ALDH1A1 | -
(arm) | H2O + NAD+ + retinal -> pmet_HMR_6647 | endoplasmic reticulum | - | ALDH1A2 or ALDH1A1 | -
(arm) | 9-cis-retinal + H2O + NAD+ -> pmet_HMR_6652 | endoplasmic reticulum | - | ALDH1A2 or ALDH1A1 | -
(arm) | H+ + NADPH + O2 + retinoate -> pmet_HMR_6657 | cytosol | - | CYP2D6 or CYP3A5 or CYP19A1 or CYP1A1 or CYP3A7 or CYP2S1 or CYP4F11 or CYP4F12 | -
(arm) | H+ + NADPH + O2 + retinoate -> pmet_HMR_6658 | endoplasmic reticulum | - | CYP2D6 or CYP3A5 or CYP19A1 or CYP1A1 or CYP3A7 or CYP2S1 or CYP4F11 or CYP4F12 | -
(arm) | 4-oxo-9-cis-retinoate + UDP-glucuronate -> pmet_HMR_6668 | cytosol | - | UGT2B10 or UGT2A3 or UGT2B7 or UGT1A1 | -
(arm) | 4-oxo-9-cis-retinoate + UDP-glucuronate -> pmet_HMR_6669 | endoplasmic reticulum | - | UGT2B10 or UGT2A3 or UGT2B7 or UGT1A1 | -
(arm) | 11-cis-retinol + palmitoyl-CoA -> pmet_HMR_6671 | cytosol | - | DGAT2 or DGAT1 | -
(arm) | 13-cis-retinal + H2O + NAD+ -> pmet_HMR_6674 | endoplasmic reticulum | - | ALDH1A2 or ALDH1A1 | -
(arm) | 13-cis-retinal + H2O + NAD+ -> pmet_HMR_6675 | cytosol | - | ALDH1A2 or ALDH1A1 | -
(arm) | 13-cis-retinal + H2O + NAD+ -> pmet_HMR_6676 | endoplasmic reticulum | - | ALDH1A2 or ALDH1A1 | -
(arm) | 13-cis-retinoate + UDP-glucuronate -> pmet_HMR_6679 | cytosol | - | UGT2B10 or UGT2A3 or UGT2B7 or UGT1A1 | -
(arm) | 13-cis-retinoate + UDP-glucuronate -> pmet_HMR_6680 | endoplasmic reticulum | - | UGT2B10 or UGT2A3 or UGT2B7 or UGT1A1 | -
(arm) | 11-cis-retinal + H+ + NADPH -> pmet_HMR_8709 | cytosol | - | RDH5 or DHRS4L2 | -
(arm) | FMN + H2O -> pmet_HMR_6507 | cytosol | - | ACP5 or ACP1 or ACPL2 [PXYLP1] or ACP6 | -
(arm) | FAD + H2O -> pmet_HMR_6509 | cytosol | - | ENPP3 or ENPP1 | -
(arm) | H2O + O2 + serotonin -> pmet_HMR_4558 | cytosol | - | MAOB or MAOA | -
(arm) | 5-hydroxyindoleacetaldehyde + H2O + NAD+ -> pmet_HMR_4559 | cytosol | - | ALDH3A2 or ALDH2 or ALDH1B1 or ALDH9A1 or ALDH7A1 | -
(arm) | ATP + cob(II)alamin + H+ -> pmet_HMR_8615 | mitochondria | - | MMAB or MMAA | -
(arm) | H2O + pyridoxal-phosphate -> pmet_HMR_4064 | cytosol | - | SH3BP1 or PHOSPHO2 or KLHL23 or PDXP | -
(arm) | H2O + pyridoxamine-phosphate -> pmet_HMR_8724 | cytosol | - | PHOSPHO2 or PDXP | -
(arm) | H2O + pyridoxine-phosphate -> pmet_HMR_8725 | cytosol | - | PHOSPHO2 or PDXP | -
(arm) | alpha-tocotrienol + H+ + NADPH + O2 -> pmet_HMR_6426 | cytosol | - | CYP4F11 or CYP4F2 or CYP4F3 | -
(arm) | alpha-tocotrienol + H+ + NADPH + O2 -> pmet_HMR_6427 | endoplasmic reticulum | - | CYP4F11 or CYP4F2 or CYP4F3 | -
(arm) | 13-hydroxy-alpha-tocotrienol + NADPH + O2 -> pmet_HMR_6428 | cytosol | - | CYP4F11 or CYP4F2 or CYP4F3 | -
(arm) | 13-hydroxy-alpha-tocotrienol + NADPH + O2 -> pmet_HMR_6429 | endoplasmic reticulum | - | CYP4F11 or CYP4F2 or CYP4F3 | -
(arm) | 13-carboxy-alpha-tocotrienol + ATP + CoA + 3 H+ + H2O + NAD+ + O2 -> pmet_HMR_6432 | mitochondria | - | ACAA1 or HSD17B10 or HADHA or ACOX3 or ACOT7 or ACOT8 or ACOT2 or ECHS1 or SLC27A1 or HSD17B4 or HADHB or HADH or SLC27A2 or SLC27A3 or AASDH or ACOX1 or ACSF2 or SLC27A4 or ACAA2 or ACSF3 or ACOT1 or AMACR | -
(arm) | 11-carboxy-alpha-tocotrienol + ATP + CoA + H+ + H2O + NAD+ + O2 -> pmet_HMR_6433 | mitochondria | - | ACAA1 or HSD17B10 or HADHA or ACOX3 or ACOT7 or ACOT8 or DECR1 or ACOT2 or ECHS1 or SLC27A1 or HSD17B4 or HADHB or HADH or SLC27A2 or SLC27A3 or AASDH or ACOX1 or ACSF2 or SLC27A4 or ACAA2 or ECI1 or ACSF3 or ACOT1 or ECI2 or AMACR or DECR2 | -
(arm) | 7-carboxy-alpha-tocotrienol + ATP + CoA + 3 H+ + H2O + NAD+ + O2 -> pmet_HMR_6435 | mitochondria | - | ACAA1 or HSD17B10 or HADHA or ACOX3 or ACOT7 or ACOT8 or DECR1 or ACOT2 or ECHS1 or SLC27A1 or HSD17B4 or HADHB or HADH or SLC27A2 or SLC27A3 or AASDH or ACOX1 or ACSF2 or SLC27A4 or ACAA2 or ECI1 or ACSF3 or ACOT1 or ECI2 or AMACR or DECR2 | -
(arm) | 5-carboxy-alpha-chromanol + ATP + CoA + H+ + H2O + NAD+ + O2 -> pmet_HMR_6436 | mitochondria | - | ACAA1 or HSD17B10 or HADHA or ACOX3 or ACOT7 or ACOT8 or ACOT2 or ECHS1 or SLC27A1 or HSD17B4 or HADHB or HADH or SLC27A2 or SLC27A3 or AASDH or ACOX1 or ACSF2 or SLC27A4 or ACAA2 or ACSF3 or ACOT1 or AMACR | -
(arm) | gamma-tocotrienol + H+ + NADPH + O2 -> pmet_HMR_6441 | cytosol | - | CYP4F11 or CYP4F2 or CYP4F3 | -
(arm) | gamma-tocotrienol + H+ + NADPH + O2 -> pmet_HMR_6442 | endoplasmic reticulum | - | CYP4F11 or CYP4F2 or CYP4F3 | -
(arm) | 13-hydroxy-gamma-tocotrienol + NADPH + O2 -> pmet_HMR_6443 | cytosol | - | CYP4F11 or CYP4F2 or CYP4F3 | -
(arm) | 13-hydroxy-gamma-tocotrienol + NADPH + O2 -> pmet_HMR_6444 | endoplasmic reticulum | - | CYP4F11 or CYP4F2 or CYP4F3 | -
(arm) | 11-carboxy-gamma-tocotrienol + ATP + CoA + H+ + H2O + NAD+ + O2 -> pmet_HMR_6448 | mitochondria | - | ACAA1 or HSD17B10 or HADHA or ACOX3 or ACOT7 or ACOT8 or DECR1 or ACOT2 or ECHS1 or SLC27A1 or HSD17B4 or HADHB or HADH or SLC27A2 or SLC27A3 or AASDH or ACOX1 or ACSF2 or SLC27A4 or ACAA2 or ECI1 or ACSF3 or ACOT1 or ECI2 or AMACR or DECR2 | -
(arm) | 9-carboxy-gamma-tocotrienol + ATP + CoA + 3 H+ + H2O + NAD+ + O2 -> pmet_HMR_6450 | mitochondria | - | ACAA1 or HSD17B10 or HADHA or ACOX3 or ACOT7 or ACOT8 or ACOT2 or ECHS1 or SLC27A1 or HSD17B4 or HADHB or HADH or SLC27A2 or SLC27A3 or AASDH or ACOX1 or ACSF2 or SLC27A4 or ACAA2 or ACSF3 or ACOT1 or AMACR | -
(arm) | 7-carboxy-gamma-tocotrienol + ATP + CoA + 3 H+ + H2O + NAD+ + O2 -> pmet_HMR_6451 | mitochondria | - | ACAA1 or HSD17B10 or HADHA or ACOX3 or ACOT7 or ACOT8 or DECR1 or ACOT2 or ECHS1 or SLC27A1 or HSD17B4 or HADHB or HADH or SLC27A2 or SLC27A3 or AASDH or ACOX1 or ACSF2 or SLC27A4 or ACAA2 or ECI1 or ACSF3 or ACOT1 or ECI2 or AMACR or DECR2 | -
(arm) | 5-carboxy-gamma-chromanol + ATP + CoA + H+ + H2O + NAD+ + O2 -> pmet_HMR_6453 | mitochondria | - | ACAA1 or HSD17B10 or HADHA or ACOX3 or ACOT7 or ACOT8 or ACOT2 or ECHS1 or SLC27A1 or HSD17B4 or HADHB or HADH or SLC27A2 or SLC27A3 or AASDH or ACOX1 or ACSF2 or SLC27A4 or ACAA2 or ACSF3 or ACOT1 or AMACR | -
(arm) | gamma-tocopherol + H+ + NADPH + O2 -> pmet_HMR_6464 | cytosol | - | CYP4F11 or CYP4F2 or CYP4F3 | -
(arm) | gamma-tocopherol + H+ + NADPH + O2 -> pmet_HMR_6465 | endoplasmic reticulum | - | CYP4F11 or CYP4F2 or CYP4F3 | -
(arm) | 13-hydroxy-gamma-tocopherol + NADPH + O2 -> pmet_HMR_6466 | cytosol | - | CYP4F11 or CYP4F2 or CYP4F3 | -
(arm) | 13-hydroxy-gamma-tocopherol + NADPH + O2 -> pmet_HMR_6467 | endoplasmic reticulum | - | CYP4F11 or CYP4F2 or CYP4F3 | -
(arm) | 11-carboxy-gamma-chromanol + ATP + CoA + H+ + H2O + NAD+ + O2 -> pmet_HMR_6471 | mitochondria | - | ACAA1 or HSD17B10 or HADHA or ACOX3 or ACOT7 or ACOT8 or ACOT2 or ECHS1 or SLC27A1 or HSD17B4 or HADHB or HADH or SLC27A2 or SLC27A3 or AASDH or ACOX1 or ACSF2 or SLC27A4 or ACAA2 or ACSF3 or ACOT1 or AMACR | -
(arm) | 9-carboxy-gamma-chromanol + ATP + CoA + H+ + H2O + NAD+ + O2 -> pmet_HMR_6472 | mitochondria | - | ACAA1 or HSD17B10 or HADHA or ACOX3 or ACOT7 or ACOT8 or ACOT2 or ECHS1 or SLC27A1 or HSD17B4 or HADHB or HADH or SLC27A2 or SLC27A3 or AASDH or ACOX1 or ACSF2 or SLC27A4 or ACAA2 or ACSF3 or ACOT1 or AMACR | -
(arm) | 7-carboxy-gamma-chromanol + ATP + CoA + H+ + H2O + NAD+ + O2 -> pmet_HMR_6473 | mitochondria | - | ACAA1 or HSD17B10 or HADHA or ACOX3 or ACOT7 or ACOT8 or ACOT2 or ECHS1 or SLC27A1 or HSD17B4 or HADHB or HADH or SLC27A2 or SLC27A3 or AASDH or ACOX1 or ACSF2 or SLC27A4 or ACAA2 or ACSF3 or ACOT1 or AMACR | -
(arm) | alpha-tocopherol + H+ + NADPH + O2 -> pmet_HMR_6476 | cytosol | - | CYP4F11 or CYP4F2 or CYP4F3 | -
(arm) | alpha-tocopherol + H+ + NADPH + O2 -> pmet_HMR_6477 | endoplasmic reticulum | - | CYP4F11 or CYP4F2 or CYP4F3 | -
(arm) | 13-hydroxy-alpha-tocopherol + NADPH + O2 -> pmet_HMR_6478 | cytosol | - | CYP4F11 or CYP4F2 or CYP4F3 | -
(arm) | 13-hydroxy-alpha-tocopherol + NADPH + O2 -> pmet_HMR_6479 | endoplasmic reticulum | - | CYP4F11 or CYP4F2 or CYP4F3 | -
(arm) | 11-carboxy-alpha-chromanol + ATP + CoA + H+ + H2O + NAD+ + O2 -> pmet_HMR_6484 | mitochondria | - | ACAA1 or HSD17B10 or HADHA or ACOX3 or ACOT7 or ACOT8 or ACOT2 or ECHS1 or SLC27A1 or HSD17B4 or HADHB or HADH or SLC27A2 or SLC27A3 or AASDH or ACOX1 or ACSF2 or SLC27A4 or ACAA2 or ACSF3 or ACOT1 or AMACR | -
(arm) | 9-carboxy-alpha-chromanol + ATP + CoA + H+ + H2O + NAD+ + O2 -> pmet_HMR_6486 | mitochondria | - | ACAA1 or HSD17B10 or HADHA or ACOX3 or ACOT7 or ACOT8 or ACOT2 or ECHS1 or SLC27A1 or HSD17B4 or HADHB or HADH or SLC27A2 or SLC27A3 or AASDH or ACOX1 or ACSF2 or SLC27A4 or ACAA2 or ACSF3 or ACOT1 or AMACR | -
(arm) | gamma-carboxyethyl-hydroxychroman + UDP-glucuronate -> pmet_HMR_6490 | cytosol | - | UGT2B10 or UGT2A3 or UGT2B7 or UGT1A1 | -
(arm) | 3-carboxy-alpha-chromanol + UDP-glucuronate -> pmet_HMR_6495 | cytosol | - | UGT2B10 or UGT2A3 or UGT2B7 or UGT1A1 | -
(arm) | benzo[a]pyrene + H+ + NADPH + O2 -> pmet_HMR_6992 | cytosol | - | CYP3A5 or CYP1A1 or CYP3A7 | -
(arm) | benzo[a]pyrene + H+ + NADPH + O2 -> pmet_HMR_6993 | cytosol | - | CYP3A5 or CYP1A1 or CYP3A7 | -
(arm) | benzo[a]pyrene + H+ + NADPH + O2 -> pmet_HMR_6994 | cytosol | - | CYP3A5 or CYP1A1 or CYP3A7 | -
(arm) | 4,5-dihydro-4-hydroxy-5-S-glutathionyl-benzo[a]pyrene -> pmet_HMR_6995 | cytosol | - | MGST1 or GSTO2 or MGST2 or GSTM1 or GSTM3 or MGST3 or GSTO1 or GSTM4 or GSTA4 or GSTT1 or GSTK1 or GSTM2 or GSTA1 or GSTA2 | -
(arm) | benzo[a]pyrene-7,8-diol + GSH -> pmet_HMR_6998 | cytosol | - | MGST1 or GSTO2 or MGST2 or GSTM1 or GSTM3 or MGST3 or GSTO1 or GSTM4 or GSTA4 or GSTT1 or GSTK1 or GSTM2 or GSTA1 or GSTA2 | -
(arm) | benzo[a]pyrene-7,8-diol + H+ + NADPH + O2 -> pmet_HMR_6999 | cytosol | - | CYP3A5 or CYP1A1 or CYP3A7 | -
(arm) | 9-hydroxybenzo[a]pyrene + H+ + NADPH + O2 -> pmet_HMR_7000 | cytosol | - | CYP3A5 or CYP1A1 or CYP3A7 | -
(arm) | H+ + NADPH + naphthalene + O2 -> pmet_HMR_7001 | cytosol | - | CYP3A5 or CYP1A1 or CYP3A7 | -
(arm) | H+ + NADPH + naphthalene + O2 -> pmet_HMR_7002 | cytosol | - | CYP3A5 or CYP1A1 or CYP3A7 | -
(arm) | (1R,2S)-naphthalene 1,2-oxide + GSH -> pmet_HMR_7003 | cytosol | - | MGST1 or GSTO2 or MGST2 or GSTM1 or GSTM3 or MGST3 or GSTO1 or GSTM4 or GSTA4 or GSTT1 or GSTK1 or GSTM2 or GSTA1 or GSTA2 | -
(arm) | 1,2-dihydronaphthalene-1,2-diol + NADP+ -> pmet_HMR_7005 | cytosol | - | AKR1C2 or AKR1C1 or AKR1C3 or AKR1C4 | -
(arm) | (1S,2R)-naphthalene 1,2-oxide + GSH -> pmet_HMR_7013 | cytosol | - | MGST1 or GSTO2 or MGST2 or GSTM1 or GSTM3 or MGST3 or GSTO1 or GSTM4 or GSTA4 or GSTT1 or GSTK1 or GSTM2 or GSTA1 or GSTA2 | -
(arm) | aflatoxin B1 + H+ + NADPH + O2 -> pmet_HMR_7017 | cytosol | - | CYP3A5 or CYP1A1 or CYP3A7 | -
(arm) | aflatoxin M1 + H+ + NADPH + O2 -> pmet_HMR_7019 | cytosol | - | CYP3A5 or CYP1A1 or CYP3A7 | -
(arm) | aflatoxin B1 + H+ + NADPH + O2 -> pmet_HMR_7021 | cytosol | - | CYP3A5 or CYP1A1 or CYP3A7 | -
(arm) | aflatoxin B1-exo-8,9-epoxide + GSH -> pmet_HMR_7022 | cytosol | - | MGST1 or GSTO2 or MGST2 or GSTM1 or GSTM3 or MGST3 or GSTO1 or GSTM4 or GSTA4 or GSTT1 or GSTK1 or GSTM2 or GSTA1 or GSTA2 | -
(arm) | GSH + trichloroethene -> pmet_HMR_7029 | cytosol | - | MGST1 or GSTO2 or MGST2 or GSTM1 or GSTM3 or MGST3 or GSTO1 or GSTM4 or GSTA4 or GSTT1 or GSTK1 or GSTM2 or GSTA1 or GSTA2 | -
(arm) | H+ + NADPH + O2 + trichloroethene -> pmet_HMR_7030 | cytosol | - | CYP3A5 or CYP1A1 or CYP3A7 | -
(arm) | H+ + NADPH + O2 + trichloroethene -> pmet_HMR_7033 | cytosol | - | CYP3A5 or CYP1A1 or CYP3A7 | -
(arm) | chloral hydrate + NAD+ -> pmet_HMR_7035 | cytosol | - | ALDH3B1 or ALDH3A1 | -
(arm) | 2 H+ + 2 NADPH + 2 O2 + trichloroethanol -> pmet_HMR_7036 | cytosol | - | CYP3A5 or CYP1A1 or CYP3A7 | -
(arm) | chloral hydrate + H+ + NADH -> pmet_HMR_7038 | cytosol | - | ADHFE1 or ADH6 or ADH5 or ADH4 | -
(arm) | trichloroethanol + UDP-glucuronate -> pmet_HMR_7039 | cytosol | - | UGT2B10 or UGT2A3 or UGT2B7 or UGT1A1 | -
(arm) | bromobenzene + H+ + NADPH + O2 -> pmet_HMR_7040 | cytosol | - | CYP3A5 or CYP1A1 or CYP3A7 | -
(arm) | bromobenzene-3,4-oxide + GSH -> pmet_HMR_7041 | cytosol | - | MGST1 or GSTO2 or MGST2 or GSTM1 or GSTM3 or MGST3 or GSTO1 or GSTM4 or GSTA4 or GSTT1 or GSTK1 or GSTM2 or GSTA1 or GSTA2 | -
(arm) | bromobenzene + H+ + NADPH + O2 -> pmet_HMR_7048 | cytosol | - | CYP3A5 or CYP1A1 or CYP3A7 | -
(arm) | bromobenzene-2,3-oxide + GSH -> pmet_HMR_7050 | cytosol | - | MGST1 or GSTO2 or MGST2 or GSTM1 or GSTM3 or MGST3 or GSTO1 or GSTM4 or GSTA4 or GSTT1 or GSTK1 or GSTM2 or GSTA1 or GSTA2 | -
(arm) | 7,12-dimethylbenz[a]anthracene + H+ + NADPH + O2 -> pmet_HMR_7053 | cytosol | - | CYP3A5 or CYP1A1 or CYP3A7 | -
(arm) | 7,12-dimethylbenz[a]anthracene + H+ + NADPH + O2 -> pmet_HMR_7054 | cytosol | - | CYP3A5 or CYP1A1 or CYP3A7 | -
(arm) | H+ + NADPH + O2 + trans-3,4-dihydro-3,4-dihydroxy-7,12-dimethylbenz[a]anthracene -> pmet_HMR_7056 | cytosol | - | CYP3A5 or CYP1A1 or CYP3A7 | -
(arm) | 4-(n-nitrosomethylamino)-1-(3-pyridyl)-1-butanone + H+ + NADPH -> pmet_HMR_7059 | cytosol | - | AKR1C2 or CBR1 or AKR1C1 or AKR1C3 or AKR1C4 | -
(arm) | 4-(n-nitrosomethylamino)-1-(3-pyridyl)-1-butanone + H+ + NADPH + O2 -> pmet_HMR_7060 | cytosol | - | CYP3A5 or CYP1A1 or CYP3A7 | -
(arm) | 4-(methylnitrosamino)-1-(3-pyridyl)-1-butanol + UDP-glucuronate -> pmet_HMR_7065 | cytosol | - | UGT2B10 or UGT2A3 or UGT2B7 or UGT1A1 | -
(arm) | 4-(methylnitrosamino)-1-(3-pyridyl)-1-butanol + UDP-glucuronate -> pmet_HMR_7066 | cytosol | - | UGT2B10 or UGT2A3 or UGT2B7 or UGT1A1 | -
(arm) | 1-nitronaphthalene + H+ + NADPH + O2 -> pmet_HMR_7078 | cytosol | - | CYP3A5 or CYP1A1 or CYP3A7 | -
(arm) | 1-nitronaphthalene-5,6-oxide + GSH -> pmet_HMR_7079 | cytosol | - | MGST1 or GSTO2 or MGST2 or GSTM1 or GSTM3 or MGST3 or GSTO1 or GSTM4 or GSTA4 or GSTT1 or GSTK1 or GSTM2 or GSTA1 or GSTA2 | -
(arm) | 1-nitronaphthalene-5,6-oxide + GSH -> pmet_HMR_7080 | cytosol | - | MGST1 or GSTO2 or MGST2 or GSTM1 or GSTM3 or MGST3 or GSTO1 or GSTM4 or GSTA4 or GSTT1 or GSTK1 or GSTM2 or GSTA1 or GSTA2 | -
(arm) | 1-nitronaphthalene + H+ + NADPH + O2 -> pmet_HMR_7082 | cytosol | - | CYP3A5 or CYP1A1 or CYP3A7 | -
(arm) | 1-nitronaphthalene-7,8-oxide + GSH -> pmet_HMR_7083 | cytosol | - | MGST1 or GSTO2 or MGST2 or GSTM1 or GSTM3 or MGST3 or GSTO1 or GSTM4 or GSTA4 or GSTT1 or GSTK1 or GSTM2 or GSTA1 or GSTA2 | -
(arm) | 1-nitronaphthalene-7,8-oxide + GSH -> pmet_HMR_7084 | cytosol | - | MGST1 or GSTO2 or MGST2 or GSTM1 or GSTM3 or MGST3 or GSTO1 or GSTM4 or GSTA4 or GSTT1 or GSTK1 or GSTM2 or GSTA1 or GSTA2 | -
(arm) | 1,1-dichloroethylene + H+ + NADPH + O2 -> pmet_HMR_7088 | cytosol | - | CYP3A5 or CYP1A1 or CYP3A7 | -
(arm) | 2,2-dichloroacetaldehyde + GSH -> pmet_HMR_7089 | cytosol | - | MGST1 or GSTO2 or MGST2 or GSTM1 or GSTM3 or MGST3 or GSTO1 or GSTM4 or GSTA4 or GSTT1 or GSTK1 or GSTM2 or GSTA1 or GSTA2 | -
(No1) | 1,2-dibromoethane [cytosol] + H+ [cytosol] + NADPH [cytosol] + O2 [cytosol] + 1.17702e-05 prot_P05181 [extracellular] -> 2-bromoacetaldehyde [cytosol] + H2O [cytosol] + hydrobromic acid [cytosol] + NADP+ [cytosol] | several | - | CYP2E1 | -
(arm) | 2-bromoacetaldehyde + GSH -> pmet_HMR_7100 | cytosol | - | MGST1 or GSTO2 or MGST2 or GSTM1 or GSTM3 or MGST3 or GSTO1 or GSTM4 or GSTA4 or GSTT1 or GSTK1 or GSTM2 or GSTA1 or GSTA2 | -
(arm) | PAPS + PNP -> pmet_HMR_7688 | cytosol | - | SULT1A1 or SULT1A2 or SULT1A4 or SULT1A3 | -
(arm) | 4-nitrophenyl-phosphate + H2O -> pmet_HMR_9569 | extracellular | - | ALDH3B1 or ACP5 or ACP2 or ACP1 or ACPL2 [PXYLP1] or ALPL or ACP6 | -
(No1) | 5.24109e-06 prot_P43353 + pmet_HMR_9569 -> Pi + PNP | extracellular | - | - | -
(No2) | 1.15741e-06 prot_P13686 + pmet_HMR_9569 -> Pi + PNP | extracellular | - | - | -
(No3) | 1.15741e-06 prot_P11117 + pmet_HMR_9569 -> Pi + PNP | extracellular | - | - | -
(No4) | 1.07666e-06 prot_P24666 + pmet_HMR_9569 -> Pi + PNP | extracellular | - | - | -
(No5) | 2.86074e-07 prot_Q8TE99 + pmet_HMR_9569 -> Pi + PNP | extracellular | - | - | -
(No6) | 2.86074e-07 prot_P05186 + pmet_HMR_9569 -> Pi + PNP | extracellular | - | - | -
(No7) | 1.15741e-06 prot_Q9NPH0 + pmet_HMR_9569 -> Pi + PNP | extracellular | - | - | -
(arm) | CO2 + H2O -> pmet_HMR_3955 | cytosol | - | CA9 or CA14 or NAE1 or CA5B or CA5A or CA13 | -
(arm) | 2 H2O2 -> pmet_HMR_3984 | peroxisome | - | CAT or ABTB2 | -
(arm) | H2O2 + methanol -> pmet_HMR_4201 | cytosol | - | PRDX6 or CAT | -
(arm) | methanol + NAD+ -> pmet_HMR_4202 | cytosol | - | ADHFE1 or ADH6 or ZADH2 or ADH5 or ADH4 | -
(arm) | CO2 + H2O -> pmet_HMR_5406 | cytosol | - | CA9 or CA14 or NAE1 or CA5B or CA5A or CA13 | -
(arm) | CO2 + H2O -> pmet_HMR_8751 | mitochondria | - | CA5B or CA5A | -
(arm) | 2 [phosphorylase B] + 4 ATP -> pmet_HMR_9488 | cytosol | - | PHKA2 or PHKA1 or PHKB or PHKG2 or CALM1 | -
(arm) | m00190c + ATP -> pmet_HMR_9493 | cytosol | - | MYLK or OBSL1 | -
(arm) | [pyruvate dehydrogenase (acetyl transferring)]-phosphate + H2O -> pmet_HMR_9516 | cytosol | - | PDP1 or PDP2 | -
(arm) | [pyruvate dehydrogenase (acetyl transferring)] + ATP -> pmet_HMR_9517 | cytosol | - | PDK2 or PDK3 or PDK1 | -